A KEGG organism pathway
Organism: Escherichia coli O18:K1:H7 UTI89 (UPEC) (Prokaryotes > Bacteria > Enterobacteria > Escherichia)
The steps and any description are KEGG's general ones. This genome's genes are matched to them by orthology.

[Genes]
* mfd (UTI89_C1242): transcription-repair coupling factor; mutation frequency decline [K03723; EC 5.6.2.4]
* UTI89_C4644: excision nuclease subunit
* uvrB (UTI89_C0777): excision nuclease subunit [K03702]
* uvrC (UTI89_C2114): excinuclease ABC subunit [K03703]

This pathway is Nucleotide excision repair - Escherichia coli O18:K1:H7 UTI89 (UPEC).
KEGG pathway eci03420
Class: Genetic Information Processing > Replication and repair
